A KEGG organism pathway
Organism: Pseudonocardia sp. EC080610-09 (Prokaryotes > Bacteria > Actinomycetota > Pseudonocardia)
Derived from the reference map by orthology, which does not show that the pathway is active here.

Reaction sequence 1:
Step 1: L-Glutamate => N-Acetyl-L-glutamate. Acetyl-CoA + L-Glutamate <=> CoA + N-Acetyl-L-glutamate (R00259, EC 2.3.1.1). Catalysed by amino-acid N-acetyltransferase: AD006_25695; glutamate N-acetyltransferase / amino-acid N-acetyltransferase: AD006_21505.
Step 2: N-Acetyl-L-glutamate => N-Acetyl-L-glutamate 5-phosphate. ATP + N-Acetyl-L-glutamate <=> ADP + N-Acetyl-L-glutamate 5-phosphate (R02649, EC 2.7.2.8). Catalysed by acetylglutamate kinase: AD006_21500.
Step 3: N-Acetyl-L-glutamate 5-phosphate => N-Acetyl-L-glutamate 5-semialdehyde. N-Acetyl-L-glutamate 5-semialdehyde + Orthophosphate + NADP+ <=> N-Acetyl-L-glutamate 5-phosphate + NADPH + H+ (R03443, EC 1.2.1.38). Catalysed by N-acetyl-gamma-glutamyl-phosphate reductase: AD006_21510.
Step 4: N-Acetyl-L-glutamate 5-semialdehyde => N-Acetylornithine. N-Acetylornithine + 2-Oxoglutarate <=> N-Acetyl-L-glutamate 5-semialdehyde + L-Glutamate (R02283, EC 2.6.1.11). Catalysed by acetylornithine/N-succinyldiaminopimelate aminotransferase: AD006_21495.
Step 5: N-Acetylornithine <=> L-Ornithine. N-Acetylornithine + L-Glutamate <=> L-Ornithine + N-Acetyl-L-glutamate (R02282, EC 2.3.1.35). Catalysed by glutamate N-acetyltransferase / amino-acid N-acetyltransferase: AD006_21505.

Reaction sequence 2:
Step 1: Carbamoyl phosphate + L-Ornithine => L-Citrulline. Carbamoyl phosphate + L-Ornithine <=> Orthophosphate + L-Citrulline (R01398, EC 2.1.3.3). Catalysed by ornithine carbamoyltransferase: AD006_21490.
Step 2: L-Citrulline + L-Aspartate => N-(L-Arginino)succinate. ATP + L-Citrulline + L-Aspartate <=> AMP + Diphosphate + N-(L-Arginino)succinate (R01954, EC 6.3.4.5). Catalysed by argininosuccinate synthase: AD006_09665.
Step 3: N-(L-Arginino)succinate => L-Arginine + Fumarate. N-(L-Arginino)succinate <=> Fumarate + L-Arginine (R01086, EC 4.3.2.1). Catalysed by argininosuccinate lyase: AD006_21485.

Reaction sequence 3:
Step 1: Ammonia => L-Glutamine. ATP + L-Glutamate + Ammonia <=> ADP + Orthophosphate + L-Glutamine (R00253, EC 6.3.1.2). Catalysed by glutamine synthetase: AD006_23415, AD006_23465.
Step 2: L-Glutamine => Carbamoyl phosphate. 2 ATP + L-Glutamine + HCO3- + H2O <=> 2 ADP + Orthophosphate + L-Glutamate + Carbamoyl phosphate (R00575, EC 6.3.5.5). Catalysed by carbamoyl-phosphate synthase large subunit: carB (AD006_16825).
Step 3: Carbamoyl phosphate => L-Citrulline. Reaction R01398 (AD006_21490), as in step 1 of reaction sequence 2.
Step 4: L-Citrulline => N-(L-Arginino)succinate. Reaction R01954 (AD006_09665), as in step 2 of reaction sequence 2.
Step 5: N-(L-Arginino)succinate => L-Arginine. Reaction R01086 (AD006_21485), as in step 3 of reaction sequence 2.
Step 6: L-Arginine => CO2 + Ammonia. L-Arginine + 2 H2O <=> L-Ornithine + CO2 + 2 Ammonia (R13308, EC 3.5.3.27). Catalysed by arginine dihydrolase: AD006_08600.

Further reactions:
L-Glutamate <=> Ammonia. L-Glutamate + NAD+ + H2O <=> 2-Oxoglutarate + Ammonia + NADH + H+ (R00243, EC 1.4.1.2, 1.4.1.3). Catalysed by glutamate dehydrogenase (NAD(P)+): AD006_14410; glutamate dehydrogenase: AD006_26585.
L-Glutamate <=> Ammonia. L-Glutamate + NADP+ + H2O <=> 2-Oxoglutarate + Ammonia + NADPH + H+ (R00248, EC 1.4.1.3, 1.4.1.4). Catalysed by glutamate dehydrogenase (NAD(P)+): AD006_14410; glutamate dehydrogenase (NADP+): AD006_29530.
L-Arginine <=> L-Citrulline. 2 L-Arginine + 3 Reduced flavodoxin + 4 Oxygen <=> 2 L-Citrulline + 2 Nitric oxide + 3 Oxidized flavodoxin + 4 H2O (R11711, EC 1.14.14.47). Catalysed by nitric-oxide synthase, bacterial: AD006_05840.
L-Glutamine => Ammonia. L-Glutamine + H2O <=> L-Glutamate + Ammonia (R00256, EC 3.5.1.2, 6.3.5.5). Catalysed by glutaminase: AD006_18880, AD006_18885; carbamoyl-phosphate synthase large subunit: carB; phosphoribosylformylglycinamidine synthase subunit PurQ / glutaminase: AD006_03465.
Urea <=> Urea-1-carboxylate. ATP + Urea + HCO3- <=> ADP + Orthophosphate + Urea-1-carboxylate (R00774, EC 6.3.4.6). Catalysed by urea/guanidine carboxylase: AD006_19800.
Urea => Ammonia + HCO3-. Urea + 2 H2O <=> HCO3- + 2 Ammonia (R13420, EC 3.5.1.5). Catalysed by urease subunit alpha: ureC (AD006_20855); urease subunit beta: AD006_20850; urease subunit gamma: AD006_20845.

The pathway described above: Arginine biosynthesis - Pseudonocardia sp. EC080610-09
KEGG pathway pseq00220
Class: Metabolism > Amino acid metabolism

Modules complete in this genome:
Ornithine biosynthesis, glutamate => ornithine (M00028)
Arginine biosynthesis, ornithine => arginine (M00844)
